One subsystem of AGORA2 Butyricimonas virosa ERR2221144, a genome-scale metabolic model of Butyricimonas virosa ERR2221144, version 2.01: 5 reactions and 6 genes.

1. N-acetyl-L,L-diaminopimelate deacetylase, EC 3.5.1.47
   H2O + N6-Acetyl-LL-2,6-diaminoheptanedioate ⇌ LL-2,6-Diaminoheptanedioate + Acetate  (cytosol)
   Genes: ERR2221144.contigs.RAST.CDS.1794
   MetaNetX MNXR6536

2. diaminopimelate decarboxylase, EC 4.1.1.20
   meso-2,6-Diaminoheptanedioate + H+ → CO2 + L-lysine  (cytosol)
   Genes: ERR2221144.contigs.RAST.CDS.914
   MetaNetX MNXR1430

3. Lysine 2,3-aminomutase (EC 5.4.3.2)
   L-lysine ⇌ (3S)-3,6-Diaminohexanoate  (cytosol)
   Genes: ERR2221144.contigs.RAST.CDS.136 or ERR2221144.contigs.RAST.CDS.3373
   MetaNetX MNXR3345

4. (3S)-3,6-Diaminohexanoate 5,6-aminomutase, EC 5.4.3.3
   (3S)-3,6-Diaminohexanoate ⇌ (3S,5S)-3,5-Diaminocaproate  (cytosol)
   Genes: ERR2221144.contigs.RAST.CDS.3377 or ERR2221144.contigs.RAST.CDS.3376
   MetaNetX MNXR6765

5. L-2-Amino-6-oxopimelate conversion to 2,3,4,5-Tetrahydrodipicolinate (spontaneous)
   L-2-Amino-6-oxopimelate → H2O + H+ + 2,3,4,5-Tetrahydrodipicolinate  (cytosol)
   MetaNetX MNXR15641

Genes: ERR2221144.contigs.RAST.CDS.3377, ERR2221144.contigs.RAST.CDS.3376, ERR2221144.contigs.RAST.CDS.1794, ERR2221144.contigs.RAST.CDS.914, ERR2221144.contigs.RAST.CDS.136, ERR2221144.contigs.RAST.CDS.3373

Subsystem: Lysine metabolism